# Cardiolipin Biosynthesis CL(a-13:0/i-14:0/i-16:0/i-12:0) (SMP0046084, PW046990)

Organism: Homo sapiens
Category: Disease

## Summary
Cardiolipin (CL) is an important component of the inner mitochondrial membrane where it constitutes about 20% of the total lipid composition. It is essential for the optimal function of numerous enzymes that are involved in mitochondrial energy metabolism. (Wikipedia) Cardiolipin biosynthesis occurs mainly in the mitochondria, but there also exists an alternative synthesis route for CDP-diacylglycerol that takes place in the endoplasmic reticulum. This second route may supplement this pathway. All membrane-localized enzymes are coloured dark green in the image. First, dihydroxyacetone phosphate (or glycerone phosphate) from glycolysis is used by the cytosolic enzyme glycerol-3-phosphate dehydrogenase [NAD(+)] to synthesize sn-glycerol 3-phosphate. Second, the mitochondrial outer membrane enzyme glycerol-3-phosphate acyltransferase esterifies an acyl-group to the sn-1 position of sn-glycerol 3-phosphate to form 1-acyl-sn-glycerol 3-phosphate (lysophosphatidic acid or LPA). Third, the enzyme 1-acyl-sn-glycerol-3-phosphate acyltransferase converts LPA into phosphatidic acid (PA or 1,2-diacyl-sn-glycerol 3-phosphate) by esterifying an acyl-group to the sn-2 position of the glycerol backbone. PA is then transferred to the inner mitochondrial membrane to continue cardiolipin synthesis. Fourth, magnesium-dependent phosphatidate cytidylyltransferase catalyzes the conversion of PA into CDP-diacylglycerol. Fifth, CDP-diacylglycerol--glycerol-3-phosphate 3-phosphatidyltransferase synthesizes phosphatidylglycerophosphate (PGP). Sixth, phosphatidylglycerophosphatase and protein-tyrosine phosphatase dephosphorylates PGP to form phosphatidylglycerol (PG). Last, cardiolipin synthase catalyzes the synthesis of cardiolipin by transferring a phosphatidyl group from a second CDP-diacylglycerol to PG. It requires a divalent metal cation cofactor. Newly synthesized cardiolipins undergo remodeling, a process carried out by the enzyme tafazzin. A mutated tafazzin gene disrupts this post-synthetic remodeling and causes Barth syndrome (BTHS), an X-linked human disease (PMID: 16973164). BTHS patients seem to lack acyl specificity and consequently, many potential cardiolipin species can exist (PMID: 16226238).

## Proteins
Phosphatidate cytidylyltransferase 2 (CDS2, O95674); Cardiolipin synthase (CRLS1, Q9UJA2); CDP-diacylglycerol--glycerol-3-phosphate 3-phosphatidyltransferase, mitochondrial (PGS1, Q32NB8); Glycerol-3-phosphate acyltransferase 1, mitochondrial (GPAM, Q9HCL2); Glycerol-3-phosphate dehydrogenase [NAD(+)], cytoplasmic (GPD1, P21695); Phosphatidylglycerophosphatase and protein-tyrosine phosphatase 1 (PTPMT1, Q8WUK0); 1-acyl-sn-glycerol-3-phosphate acyltransferase epsilon (AGPAT5, Q9NUQ2)

## Metabolites
Anteisotridecanoyl-CoA; CDP-DG(a-13:0/i-14:0); CDP-DG(i-16:0/i-12:0); CL(a-13:0/i-14:0/i-16:0/i-12:0); Coenzyme A; Cytidine monophosphate; Cytidine triphosphate; Dihydroxyacetone phosphate; Glycerol 3-phosphate; Hydrogen Ion; Isotetradecanoyl-CoA; LPA(a-13:0/0:0); NAD; NADH; PA(a-13:0/i-14:0); PG(a-13:0/i-14:0); PGP(a-13:0/i-14:0); Phosphate; Pyrophosphate; Water

## Reactions and transport
1. NADH + Dihydroxyacetone phosphate + Hydrogen Ion => NAD + Glycerol 3-phosphate; enzyme: Glycerol-3-phosphate dehydrogenase [NAD(+)], cytoplasmic (GPD1)
2. Anteisotridecanoyl-CoA + Glycerol 3-phosphate => Coenzyme A + LPA(a-13:0/0:0); enzyme: Glycerol-3-phosphate acyltransferase 1, mitochondrial (GPAM)
3. LPA(a-13:0/0:0) + Isotetradecanoyl-CoA => Coenzyme A + PA(a-13:0/i-14:0); enzyme: 1-acyl-sn-glycerol-3-phosphate acyltransferase epsilon (AGPAT5)
4. Cytidine triphosphate + PA(a-13:0/i-14:0) => CDP-DG(a-13:0/i-14:0) + Pyrophosphate; enzyme: Phosphatidate cytidylyltransferase 2 (CDS2); EC 2.7.7.41
5. CDP-DG(a-13:0/i-14:0) + Glycerol 3-phosphate => Cytidine monophosphate + PGP(a-13:0/i-14:0); enzyme: CDP-diacylglycerol--glycerol-3-phosphate 3-phosphatidyltransferase, mitochondrial (PGS1); EC 2.7.8.5
6. Water + PGP(a-13:0/i-14:0) => PG(a-13:0/i-14:0) + Phosphate; enzyme: Phosphatidylglycerophosphatase and protein-tyrosine phosphatase 1 (PTPMT1)
7. CDP-DG(i-16:0/i-12:0) + PG(a-13:0/i-14:0) => Cytidine monophosphate + CL(a-13:0/i-14:0/i-16:0/i-12:0); enzyme: Cardiolipin synthase (CRLS1)

## Linked pathways
Glycolysis via Dihydroxyacetone phosphate

## References
PMID 16678169, PMID 21173190, PMID 22409430, PMID 18238778, PMID 16460752, PMID 24549054, PMID 7772607, PMID 14702039, PMID 17974005